One subsystem of AGORA2 Salmonella enterica subsp enterica serovar Montevideo str 19N, a genome-scale metabolic model of Salmonella enterica subsp enterica serovar Montevideo str 19N, version 2.01: 3 reactions and 2 genes.

- 2-Methylbenzaldehyde + H2O + NADP+ <=> 2-Methylbenzoic acid + 2 H+ + NADPH in the cytosol. 2-Methylbenzaldehyde: NADP+ Oxidoreductase, encoded by WP_000218344.1.
- 2-Hydroxy-6-oxo-7-methylocta-2,4-dienoate + H2O <=> H+ + Isobutyrate, 2-Methylpropanoate + 2-Oxopent-4-enoate in the cytosol. 2-Hydroxy-6-oxo-7-methylocta-2,4-dienoate acylhydrolase, encoded by SEEM19N_RS03140.
- Acetate + H+ + 2-Oxopent-4-enoate <=> 2-Hydroxy-6-oxo-hept-2,4-dienoate + H2O in the cytosol. 2-hydroxymuconic semi-aldehyde (m-xylene), encoded by SEEM19N_RS03140.

Genes: WP_000218344.1, SEEM19N_RS03140

Subsystem: Xylene degradation